Lipopolysaccharide biosynthesis in Bacteroides coprophilus DSM 18228
Subsystem of AGORA 1.03 Bacteroides coprophilus DSM 18228, a genome-scale metabolic model of Bacteroides coprophilus DSM 18228. It holds 30 reactions and 10 genes.

1. 3-deoxy-D-manno-octulosonic-acid 8-phosphate synthease, reversible
   D-Arabinose 5-phosphate + H2O + Phosphoenolpyruvate ⇌ 3-Deoxy-D-manno-octulosonate 8-phosphate + phosphate  (cytosol)
   Genes: 547042.5.peg.1043

2. 3-deoxy-manno-octulosonate-8-phosphatase, EC 3.1.3.45
   H2O + 3-Deoxy-D-manno-octulosonate 8-phosphate → 3-Deoxy-D-manno-2-octulosonate + phosphate  (cytosol)
   Genes: 547042.5.peg.3129

3. 3-deoxy-manno-octulosonate cytidylyltransferase, EC 2.7.7.38
   CTP + 3-Deoxy-D-manno-2-octulosonate → CMP-3-deoxy-D-manno-octulosonate + Diphosphate  (cytosol)
   Genes: 547042.5.peg.2205

4. 3-deoxy-D-manno-octulosonic acid transferase
   CMP-3-deoxy-D-manno-octulosonate + KDO-lipid IV(A) ⇌ CMP + H+ + KDO(2)-lipid IV(A)  (cytosol)
   Genes: 547042.5.peg.165

5. Endotoxin Synthesis (lauroyl transferase), EC 2.3.1.241
   Dodecanoyl-ACP (n-C12:0ACP) + KDO(2)-lipid IV(A) → acyl carrier protein + KDO(2)-lipid IV(A) with laurate  (cytosol)
   Genes: 547042.5.peg.1763

6. Endotoxin Synthesis (myristoyl transferase), EC 2.3.1.243
   KDO(2)-lipid IV(A) with laurate + Myristoyl-ACP (n-C14:0ACP) → acyl carrier protein + KDO(2)-lipid (A)  (cytosol)

7. heptosyltransferase I (LPS core synthesis), EC 2.4
   ADP-L-glycero-D-manno-heptose + KDO(2)-lipid (A) → ADP + H+ + heptosyl-kdo2-lipidA  (cytosol)

8. heptosyltransferase II (LPS core synthesis), EC 2
   ADP-L-glycero-D-manno-heptose + heptosyl-kdo2-lipidA → ADP + H+ + heptosyl-heptosyl-kdo2-lipidA  (cytosol)

9. LPS heptose kinase I (LPS core synthesis)
   ATP + heptosyl-heptosyl-kdo2-lipidA → ADP + H+ + phospho-heptosyl-heptosyl-kdo2-lipidA  (cytosol)

10. heptosyltransferase III (LPS core synthesis)
   ADP-L-glycero-D-manno-heptose + phospho-heptosyl-heptosyl-kdo2-lipidA → ADP + H+ + heptosyl-phospho-heptosyl-heptosyl-kdo2-lipidA  (cytosol)

11. LPS heptose kinase II (LPS core synthesis)
   ATP + heptosyl-phospho-heptosyl-heptosyl-kdo2-lipidA → ADP + H+ + phospho-heptosyl-phospho-heptosyl-heptosyl-kdo2-lipidA  (cytosol)

12. 3-deoxy-D-manno-octulosonic acid transferase III (LPS core biosynthesis)
   CMP-3-deoxy-D-manno-octulosonate + phospho-heptosyl-phospho-heptosyl-heptosyl-kdo2-lipidA → CMP + H+ + kdo-phospho-heptosyl-phospho-heptosyl-heptosyl-kdo2-lipidA  (cytosol)

13. rhamnosyltransferase I (LPS core biosynthesis)
   dTDP-L-rhamnose + kdo-phospho-heptosyl-phospho-heptosyl-heptosyl-kdo2-lipidA → dTDP + H+ + inner core oligosaccharide lipid A (E coli)  (cytosol)

14. glucosyltransferase I (LPS core synthesis)
   inner core oligosaccharide lipid A (E coli) + UDPglucose → glucosyl-inner core oligosaccharide lipid A + H+ + UDP  (cytosol)

15. galactosyltransferase I (LPS core synthesis)
   glucosyl-inner core oligosaccharide lipid A + UDPglucose → galactosyl-glucosyl-inner core oligosaccharide lipid A + H+ + UDP  (cytosol)

16. glucosyltransferase II (LPS core synthesis)
   galactosyl-glucosyl-inner core oligosaccharide lipid A + UDPglucose → glucosyl-galactosyl-glucosyl-inner core oligosaccharide lipid A + H+ + UDP  (cytosol)

17. glucosyltransferase III (LPS core synthesis)
   glucosyl-galactosyl-glucosyl-inner core oligosaccharide lipid A + UDPglucose → glucosyl-glucosyl-galactosyl-glucosyl-inner core oligosaccharide lipid A + H+ + UDP  (cytosol)

18. heptosyltransferase IV (LPS core synthesis), EC 2.4.1.56
   ADP-L-glycero-D-manno-heptose + glucosyl-glucosyl-galactosyl-glucosyl-inner core oligosaccharide lipid A → ADP + core oligosaccharide lipid A + H+  (cytosol)

19. 3-deoxy-D-manno-octulosonic acid transferase, EC 2.4.99.12
   CMP-3-deoxy-D-manno-octulosonate + 2,3,23-Tetrakis(beta-hydroxymyristoyl)-D-glucosaminyl-1,6-beta-D-glucosamine 1,4-bisphosphate → CMP + H+ + KDO-lipid IV(A)  (cytosol)
   Genes: 547042.5.peg.165

20. sedoheptulose 7-phosphate isomerase (reversible)
   Sedoheptulose 7-phosphate ⇌ D-Glycero-D-manno-heptose 7-phosphate  (cytosol)

21. D-glycero-D-manno-heptose 7-phosphate kinase
   ATP + D-Glycero-D-manno-heptose 7-phosphate → ADP + D-Glycero-D-manno-heptose 1,7-bisphosphate + H+  (cytosol)

22. D-glycero-D-manno-heptose 1,7-bisphosphate phosphatase
   D-Glycero-D-manno-heptose 1,7-bisphosphate + H2O → D-Glycero-D-manno-heptose 1-phosphate + phosphate  (cytosol)

23. D-glycero-D-manno-hepose 1-phosphate adenyltransferase, EC 2.7.7.70
   ATP + D-Glycero-D-manno-heptose 1-phosphate + H+ → ADP-D-glycero-D-manno-heptose + Diphosphate  (cytosol)

24. ADP-D-glycero-D-manno-heptose epimerase, EC 5.1.3.20
   ADP-D-glycero-D-manno-heptose → ADP-L-glycero-D-manno-heptose  (cytosol)

25. dTDP-4-dehydrorhamnose reductase, reversible
   dTDP-4-dehydro-6-deoxy-L-mannose(2-) + H+ + NADPH ⇌ dTDP-L-rhamnose + NADP+  (cytosol)
   Genes: 547042.5.peg.2793

26. UDP-3-O-acetylglucosamine deacetylase, EC 3.5.1.108
   H2O + UDP-3-O-(3-hydroxytetradecanoyl)-N-acetylglucosamine → acetate + UDP-3-O-(3-hydroxytetradecanoyl)-D-glucosamine  (cytosol)

27. UDP-3-O-(3-hydroxymyristoyl)glucosamine acyltransferase, EC 2.3.1.191
   (R)-3-Hydroxytetradecanoyl-[acyl-carrier protein] + UDP-3-O-(3-hydroxytetradecanoyl)-D-glucosamine → acyl carrier protein + H+ + UDP-2,3-bis(3-hydroxytetradecanoyl)glucosamine  (cytosol)
   Genes: 547042.5.peg.2693

28. Lipid A disaccaride synthase, EC 2.4.1.182
   2,3-Bis(3-hydroxytetradecanoyl)-beta-D-glucosaminyl 1-phosphate + UDP-2,3-bis(3-hydroxytetradecanoyl)glucosamine → H+ + Lipid A Disaccharide + UDP  (cytosol)
   Genes: 547042.5.peg.2251

29. Tetraacyldisaccharide 4kinase, EC 2.7.1.130
   ATP + Lipid A Disaccharide → ADP + H+ + 2,3,23-Tetrakis(beta-hydroxymyristoyl)-D-glucosaminyl-1,6-beta-D-glucosamine 1,4-bisphosphate  (cytosol)
   Genes: 547042.5.peg.1172

30. UDP-sugar hydrolase, EC 3.6.1.54
   H2O + UDP-2,3-bis(3-hydroxytetradecanoyl)glucosamine → 2 H+ + 2,3-Bis(3-hydroxytetradecanoyl)-beta-D-glucosaminyl 1-phosphate + UMP  (cytosol)
   Genes: 547042.5.peg.1137

Genes: 547042.5.peg.165, 547042.5.peg.1763, 547042.5.peg.2205, 547042.5.peg.3129, 547042.5.peg.1043, 547042.5.peg.2251, 547042.5.peg.2793, 547042.5.peg.1172, 547042.5.peg.2693, 547042.5.peg.1137